76857.9 (emmamglass/Bacterial_Pathogens_GENRE_Database): Riboflavin metabolism
Organism: Fusobacterium polymorphum
9 reactions and 9 genes.
The model file names no subsystems; reactions are grouped by the subsystem or pathway that their identifiers have in BiGG, VMH, KEGG or MetaCyc, so a group may be only a fragment of its pathway.
Gene identifiers with a prefix, such as fpei:C4N17_02790, appear to be sequence matches in KEGG and can belong to other species.

1. 5-amino-6-(5-phosphoribitylamino)uracil phosphatase (rxn31834_c), EC 3.1.3.-, 3.1.3.104
   5-Amino-6--5-phosphoribitylaminouracil + H2O → 4--1-D-Ribitylamino-5-aminouracil + Phosphate  (cytosol)
   Genes: fpei:C4N17_02790 or macr:BHM04_06475

2. 5-amino-6-(D-ribitylamino)uracil butanedionetransferase (rxn32021_c), EC 2.5.1.78
   3-4-dihydroxy-2-butanone4-phosphate + 4--1-D-Ribitylamino-5-aminouracil → 6-7-Dimethyl-8--1-D-ribityllumazine + 2 H2O + Phosphate + H+  (cytosol)
   Genes: fhw:RN87_04225

3. 6,7-Dimethyl-8-(1-D-ribityl)lumazine:6,7-dimethyl-8-(1-D-ribityl) (rxn32591_c), EC 2.5.1.9
   H+ + 2 6-7-Dimethyl-8--1-D-ribityllumazine → Riboflavin + 4--1-D-Ribitylamino-5-aminouracil  (cytosol)
   Genes: fnc:HMPREF0946_01195

4. ATP:riboflavin 5'-phosphotransferase (rxn32424_c), EC 2.7.1.26
   Riboflavin + ATP ⇌ FMN + ADP  (cytosol)
   Genes: fnc:HMPREF0946_00189 or sbr:SY1_23010

5. ATP:FMN adenylyltransferase (rxn33129_c), EC 2.7.7.2
   ATP + FMN → FAD + PPi  (cytosol)
   Genes: fnc:HMPREF0946_00189 or sbr:SY1_23010

6. 3,4-Dihydroxy-2-butanone 4-phosphate synthase (rxn32814_c), EC 4.1.99.12
   D-Ribulose5-phosphate → Formate + H+ + 3-4-dihydroxy-2-butanone4-phosphate  (cytosol)
   Genes: fhw:RN87_04210

7. GTP 7,8-8,9-dihydrolase (diphosphate-forming) (rxn32287_c), EC 3.5.4.25
   3 H2O + GTP → 2,5-Diamino-6-(5'-phosphoribosylamino)-4-pyrimidineone + PPi + Formate + 3 H+  (cytosol)
   Genes: fhw:RN87_04210 or vro:BSZ04_04055

8. 2,5-Diamino-6-hydroxy-4-(5-phosphoribosylamino)-pyrimidine 2-aminohydrolase (rxn32932_c), EC 3.5.4.26
   H2O + H+ + 2,5-Diamino-6-(5'-phosphoribosylamino)-4-pyrimidineone → 5-Amino-6--5-phosphoribosylaminouracil + NH3  (cytosol)
   Genes: fnc:HMPREF0946_01194

9. 5-Amino-6-(5-Phosphoribitylamino)Uracil:Nadp+ 1'-Oxidoreductase (rxn33143_c), EC 1.1.1.193
   NADP + 5-Amino-6--5-phosphoribitylaminouracil ⇌ NADPH + H+ + 5-Amino-6--5-phosphoribosylaminouracil  (cytosol)
   Genes: fnc:HMPREF0946_01194

Genes: fpei:C4N17_02790, macr:BHM04_06475, fnc:HMPREF0946_00189, sbr:SY1_23010, fhw:RN87_04225, fnc:HMPREF0946_01195, fhw:RN87_04210, vro:BSZ04_04055, fnc:HMPREF0946_01194